# Biosynthesis of amino acids - Candidatus Electrothrix aestuarii
KEGG pathway eaj01230
Organism: Candidatus Electrothrix aestuarii (Prokaryotes > Bacteria > Thermodesulfobacteriota > Electrothrix)
Projected from a reference pathway through KEGG orthologs, so not all of it need apply to this organism.
Only part of this genome's gene assignments is listed here.
Class: Pathway map

This map presents a modular architecture of the biosynthesis pathways of twenty amino acids, which may be viewed as consisting of the core part and its extensions. The core part is the KEGG module for conversion of three-carbon compounds from glyceraldehyde-3P to pyruvate, together with the pathways around serine and glycine. This KEGG module is the most conserved one in the KEGG MODULE database and is found in almost all the completely sequenced genomes. The extensions are the pathways containing the reaction modules RM001, RM033, RM032, and RM002 for biosynthesis of branched-chain amino acids (left) and basic amino acids (bottom), and the pathways for biosynthesis of histidine and aromatic amino acids (top right). It is interesting to note that the so-called essential amino acids that cannot be synthesized in human and other organisms generally appear in these extensions. Furthermore, the bottom extension of basic amino acids appears to be most divergent containing multiple pathways for lysine biosynthesis and multiple gene sets for arginine biosynthesis.

## Valine/isoleucine biosynthesis, pyruvate => valine / 2-oxobutanoate => isoleucine (module M00019, complete in this genome)
(1) Pyruvate => (S)-2-Acetolactate. (S)-2-Acetolactate + CO2 <=> 2 Pyruvate (R00226, EC 2.2.1.6). Catalysed by acetolactate synthase I/III small subunit: ilvN (Q3M24_19230).
(2) (S)-2-Acetolactate <=> 3-Hydroxy-3-methyl-2-oxobutanoic acid (R05071, EC 1.1.1.86). Catalysed by ketol-acid reductoisomerase: ilvC (Q3M24_19700).
(3) 3-Hydroxy-3-methyl-2-oxobutanoic acid => (R)-2,3-Dihydroxy-3-methylbutanoate. (R)-2,3-Dihydroxy-3-methylbutanoate + NADP+ <=> 3-Hydroxy-3-methyl-2-oxobutanoic acid + NADPH + H+ (R04440, EC 1.1.1.86). Catalysed by ketol-acid reductoisomerase: ilvC.
- Alternative to steps 2-3: (S)-2-Acetolactate => (R)-2,3-Dihydroxy-3-methylbutanoate. (R)-2,3-Dihydroxy-3-methylbutanoate + NADP+ <=> (S)-2-Acetolactate + NADPH + H+ (R04439, EC 1.1.1.86). Catalysed by ketol-acid reductoisomerase: ilvC.
(4) (R)-2,3-Dihydroxy-3-methylbutanoate => 3-Methyl-2-oxobutanoic acid. (R)-2,3-Dihydroxy-3-methylbutanoate <=> 3-Methyl-2-oxobutanoic acid + H2O (R04441, EC 4.2.1.9). Catalysed by dihydroxy-acid dehydratase: ilvD (Q3M24_03655).
(5) 3-Methyl-2-oxobutanoic acid <=> L-Valine. L-Valine + 2-Oxoglutarate <=> 3-Methyl-2-oxobutanoic acid + L-Glutamate (R01214, EC 2.6.1.42). Catalysed by branched-chain amino acid aminotransferase: Q3M24_05745.
(6) New starting compound: 2-Oxobutanoate => (S)-2-Aceto-2-hydroxybutanoate. Pyruvate + 2-Oxobutanoate <=> (S)-2-Aceto-2-hydroxybutanoate + CO2 (R08648, EC 2.2.1.6). Catalysed by acetolactate synthase I/III small subunit: ilvN.
(7) (S)-2-Aceto-2-hydroxybutanoate <=> (R)-3-Hydroxy-3-methyl-2-oxopentanoate (R05069, EC 1.1.1.86). Catalysed by ketol-acid reductoisomerase: ilvC.
(8) (R)-3-Hydroxy-3-methyl-2-oxopentanoate => (R)-2,3-Dihydroxy-3-methylpentanoate. (R)-2,3-Dihydroxy-3-methylpentanoate + NADP+ <=> (R)-3-Hydroxy-3-methyl-2-oxopentanoate + NADPH + H+ (R05068, EC 1.1.1.86). Catalysed by ketol-acid reductoisomerase: ilvC.
(9) (R)-2,3-Dihydroxy-3-methylpentanoate => (S)-3-Methyl-2-oxopentanoic acid. (R)-2,3-Dihydroxy-3-methylpentanoate <=> (S)-3-Methyl-2-oxopentanoic acid + H2O (R05070, EC 4.2.1.9). Catalysed by dihydroxy-acid dehydratase: ilvD.
(10) (S)-3-Methyl-2-oxopentanoic acid <=> L-Isoleucine. L-Isoleucine + 2-Oxoglutarate <=> (S)-3-Methyl-2-oxopentanoic acid + L-Glutamate (R02199, EC 2.6.1.42). Catalysed by branched-chain amino acid aminotransferase: Q3M24_05745.

## Lysine biosynthesis, DAP aminotransferase pathway, aspartate => lysine (module M00527, complete in this genome)
(1) L-Aspartate => 4-Phospho-L-aspartate. ATP + L-Aspartate <=> ADP + 4-Phospho-L-aspartate (R00480, EC 2.7.2.4). Catalysed by aspartate kinase: Q3M24_20420.
(2) 4-Phospho-L-aspartate => L-Aspartate 4-semialdehyde. L-Aspartate 4-semialdehyde + Orthophosphate + NADP+ <=> 4-Phospho-L-aspartate + NADPH + H+ (R02291, EC 1.2.1.11). Catalysed by aspartate-semialdehyde dehydrogenase: asd (Q3M24_15695).
(3) L-Aspartate 4-semialdehyde => (2S,4S)-4-Hydroxy-2,3,4,5-tetrahydrodipicolinate. L-Aspartate 4-semialdehyde + Pyruvate <=> (2S,4S)-4-Hydroxy-2,3,4,5-tetrahydrodipicolinate + H2O (R10147, EC 4.3.3.7). Catalysed by 4-hydroxy-tetrahydrodipicolinate synthase: dapA (Q3M24_07275).
(4) (2S,4S)-4-Hydroxy-2,3,4,5-tetrahydrodipicolinate => 2,3,4,5-Tetrahydrodipicolinate. 2,3,4,5-Tetrahydrodipicolinate + NAD+ + H2O <=> (2S,4S)-4-Hydroxy-2,3,4,5-tetrahydrodipicolinate + NADH + H+ (R04198, EC 1.17.1.8). Catalysed by 4-hydroxy-tetrahydrodipicolinate reductase: dapB (Q3M24_07310). Alternatively: 2,3,4,5-Tetrahydrodipicolinate + NADP+ + H2O <=> (2S,4S)-4-Hydroxy-2,3,4,5-tetrahydrodipicolinate + NADPH + H+ (R04199, EC 1.17.1.8). Catalysed by 4-hydroxy-tetrahydrodipicolinate reductase: dapB.
(5) 2,3,4,5-Tetrahydrodipicolinate => LL-2,6-Diaminoheptanedioate. Reaction R07613.
(6) LL-2,6-Diaminoheptanedioate <=> meso-2,6-Diaminoheptanedioate (R02735, EC 5.1.1.7). Catalysed by diaminopimelate epimerase: dapF (Q3M24_07270).
(7) meso-2,6-Diaminoheptanedioate => L-Lysine. Reaction R00451.

## Shikimate pathway, phosphoenolpyruvate + erythrose-4P => chorismate (module M00022, complete in this genome)
(1) Phosphoenolpyruvate + D-Erythrose 4-phosphate => 2-Dehydro-3-deoxy-D-arabino-heptonate 7-phosphate. Phosphoenolpyruvate + D-Erythrose 4-phosphate + H2O <=> 2-Dehydro-3-deoxy-D-arabino-heptonate 7-phosphate + Orthophosphate (R01826, EC 2.5.1.54). Catalysed by 3-deoxy-7-phosphoheptulonate synthase: Q3M24_07190.
(2) 2-Dehydro-3-deoxy-D-arabino-heptonate 7-phosphate => 3-Dehydroquinate. 2-Dehydro-3-deoxy-D-arabino-heptonate 7-phosphate <=> 3-Dehydroquinate + Orthophosphate (R03083, EC 4.2.3.4). Catalysed by 3-dehydroquinate synthase: aroB (Q3M24_16665).
(3) 3-Dehydroquinate => 3-Dehydroshikimate. 3-Dehydroquinate <=> 3-Dehydroshikimate + H2O (R03084, EC 4.2.1.10). Catalysed by 3-dehydroquinate dehydratase I: aroD (Q3M24_03890).
(4) 3-Dehydroshikimate => Shikimate. Reaction R02413.
(5) Shikimate => Shikimate 3-phosphate. Reaction R02412.
(6) Shikimate 3-phosphate => 5-O-(1-Carboxyvinyl)-3-phosphoshikimate. Phosphoenolpyruvate + Shikimate 3-phosphate <=> Orthophosphate + 5-O-(1-Carboxyvinyl)-3-phosphoshikimate (R03460, EC 2.5.1.19). Catalysed by 3-phosphoshikimate 1-carboxyvinyltransferase: aroA (Q3M24_03880).
(7) 5-O-(1-Carboxyvinyl)-3-phosphoshikimate => Chorismate. 5-O-(1-Carboxyvinyl)-3-phosphoshikimate <=> Chorismate + Orthophosphate (R01714, EC 4.2.3.5). Catalysed by chorismate synthase: aroC (Q3M24_07915).

## Tryptophan biosynthesis, chorismate => tryptophan (module M00023, complete in this genome)
(1) Chorismate => Anthranilate. Chorismate + Ammonia <=> Anthranilate + Pyruvate + H2O (R00985, EC 4.1.3.27). Catalysed by anthranilate synthase component I: trpE (Q3M24_12735). Alternatively: Chorismate + L-Glutamine <=> Anthranilate + Pyruvate + L-Glutamate (R00986, EC 4.1.3.27). Catalysed by anthranilate synthase component I: trpE.
(2) Anthranilate => N-(5-Phospho-D-ribosyl)anthranilate. Reaction R01073.
(3) N-(5-Phospho-D-ribosyl)anthranilate => 1-(2-Carboxyphenylamino)-1-deoxy-D-ribulose 5-phosphate. Reaction R03509.
(4) 1-(2-Carboxyphenylamino)-1-deoxy-D-ribulose 5-phosphate => Indoleglycerol phosphate. 1-(2-Carboxyphenylamino)-1-deoxy-D-ribulose 5-phosphate <=> Indoleglycerol phosphate + CO2 + H2O (R03508, EC 4.1.1.48). Catalysed by indole-3-glycerol phosphate synthase: trpC (Q3M24_08560).
(5) Indoleglycerol phosphate => L-Tryptophan. L-Serine + Indoleglycerol phosphate <=> L-Tryptophan + D-Glyceraldehyde 3-phosphate + H2O (R02722, EC 4.2.1.20). Catalysed by tryptophan synthase alpha chain: trpA (Q3M24_18050); tryptophan synthase beta chain: trpB (Q3M24_21885).

## Ornithine biosynthesis, glutamate => ornithine (module M00028, complete in this genome)
(1) L-Glutamate => N-Acetyl-L-glutamate. Acetyl-CoA + L-Glutamate <=> CoA + N-Acetyl-L-glutamate (R00259, EC 2.3.1.1). Catalysed by glutamate N-acetyltransferase / amino-acid N-acetyltransferase: argJ (Q3M24_19575).
(2) N-Acetyl-L-glutamate => N-Acetyl-L-glutamate 5-phosphate. ATP + N-Acetyl-L-glutamate <=> ADP + N-Acetyl-L-glutamate 5-phosphate (R02649, EC 2.7.2.8). Catalysed by acetylglutamate kinase: argB (Q3M24_06645).
(3) N-Acetyl-L-glutamate 5-phosphate => N-Acetyl-L-glutamate 5-semialdehyde. N-Acetyl-L-glutamate 5-semialdehyde + Orthophosphate + NADP+ <=> N-Acetyl-L-glutamate 5-phosphate + NADPH + H+ (R03443, EC 1.2.1.38). Catalysed by N-acetyl-gamma-glutamyl-phosphate reductase: argC (Q3M24_02620).
(4) N-Acetyl-L-glutamate 5-semialdehyde => N-Acetylornithine. Reaction R02283.
(5) N-Acetylornithine => L-Ornithine. N-Acetylornithine + L-Glutamate <=> L-Ornithine + N-Acetyl-L-glutamate (R02282, EC 2.3.1.35). Catalysed by glutamate N-acetyltransferase / amino-acid N-acetyltransferase: argJ.

## Pentose phosphate pathway, non-oxidative phase, fructose-6P => ribose-5P (module M00007, complete in this genome)
(1) D-Fructose 6-phosphate + D-Glyceraldehyde 3-phosphate <=> D-Erythrose 4-phosphate + D-Xylulose 5-phosphate. Reaction R01067.
(2) D-Erythrose 4-phosphate + D-Fructose 6-phosphate <=> Sedoheptulose 7-phosphate + D-Glyceraldehyde 3-phosphate. Sedoheptulose 7-phosphate + D-Glyceraldehyde 3-phosphate <=> D-Erythrose 4-phosphate + D-Fructose 6-phosphate (R08575, EC 2.2.1.2). Catalysed by transaldolase: fsa (Q3M24_06935).
(3) Sedoheptulose 7-phosphate + D-Glyceraldehyde 3-phosphate <=> D-Ribose 5-phosphate + D-Xylulose 5-phosphate. Reaction R01641.
(4) D-Xylulose 5-phosphate <=> D-Ribulose 5-phosphate. D-Ribulose 5-phosphate <=> D-Xylulose 5-phosphate (R01529, EC 5.1.3.1). Catalysed by ribulose-phosphate 3-epimerase: rpe (Q3M24_05615).
(5) D-Ribulose 5-phosphate <=> D-Ribose 5-phosphate. D-Ribose 5-phosphate <=> D-Ribulose 5-phosphate (R01056, EC 5.3.1.6). Catalysed by ribose 5-phosphate isomerase B: rpiB (Q3M24_08290).

## Cysteine biosynthesis, serine => cysteine (module M00021, complete in this genome)
(1) L-Serine => O-Acetyl-L-serine. L-Serine + Acetyl-CoA <=> O-Acetyl-L-serine + CoA (R00586, EC 2.3.1.30). Catalysed by serine O-acetyltransferase: Q3M24_05270.
(2) O-Acetyl-L-serine + Hydrogen sulfide => L-Cysteine. O-Acetyl-L-serine + Hydrogen sulfide <=> L-Cysteine + Acetate (R00897, EC 2.5.1.47). Catalysed by cysteine synthase: cysK (Q3M24_09775).

## Citrate cycle, first carbon oxidation, oxaloacetate => 2-oxoglutarate (module M00010, complete in this genome)
(1) Oxaloacetate + Acetyl-CoA => Citrate. Reaction R00351.
(2) Citrate => Isocitrate. Citrate <=> cis-Aconitate + H2O (R01325, EC 4.2.1.3). Catalysed by aconitate hydratase A / 2-methylisocitrate dehydratase: acnA (Q3M24_19885). Then: Isocitrate <=> cis-Aconitate + H2O (R01900, EC 4.2.1.3). Catalysed by aconitate hydratase A / 2-methylisocitrate dehydratase: acnA. Alternatively: Citrate <=> Isocitrate (R01324, EC 4.2.1.3). Catalysed by aconitate hydratase A / 2-methylisocitrate dehydratase: acnA.
(3) Isocitrate => 2-Oxoglutarate. Isocitrate + NADP+ <=> Oxalosuccinate + NADPH + H+ (R01899, EC 1.1.1.42). Catalysed by isocitrate dehydrogenase: Q3M24_04795. Then: Oxalosuccinate <=> 2-Oxoglutarate + CO2 (R00268, EC 1.1.1.42). Catalysed by isocitrate dehydrogenase: Q3M24_04795. Alternatively: Isocitrate + NADP+ <=> 2-Oxoglutarate + CO2 + NADPH + H+ (R00267, EC 1.1.1.42). Catalysed by isocitrate dehydrogenase: Q3M24_04795.

## Proline biosynthesis, glutamate => proline (module M00015, complete in this genome)
(1) L-Glutamate => L-Glutamyl 5-phosphate. ATP + L-Glutamate <=> ADP + L-Glutamyl 5-phosphate (R00239, EC 2.7.2.11). Catalysed by glutamate 5-kinase: proB (Q3M24_15060).
(2) L-Glutamyl 5-phosphate => L-Glutamate 5-semialdehyde. Reaction R03313.
(3) L-Glutamate 5-semialdehyde => (S)-1-Pyrroline-5-carboxylate. L-Glutamate 5-semialdehyde <=> (S)-1-Pyrroline-5-carboxylate + H2O (R03314). Non-enzymatic.
(4) (S)-1-Pyrroline-5-carboxylate => L-Proline. L-Proline + NADP+ <=> (S)-1-Pyrroline-5-carboxylate + NADPH + H+ (R01251, EC 1.5.1.2). Catalysed by pyrroline-5-carboxylate reductase: proC (Q3M24_14170).

## Methionine biosynthesis, aspartate => homoserine => methionine (module M00017, partly present)
(1) L-Aspartate => 4-Phospho-L-aspartate. Reaction R00480 (Q3M24_20420), as in step 1 of module M00527.
(2) 4-Phospho-L-aspartate => L-Aspartate 4-semialdehyde. Reaction R02291 (asd), as in step 2 of module M00527.
(3) L-Aspartate 4-semialdehyde => L-Homoserine. L-Homoserine + NAD+ <=> L-Aspartate 4-semialdehyde + NADH + H+ (R01773, EC 1.1.1.3). Catalysed by homoserine dehydrogenase: Q3M24_10550. Alternatively: L-Homoserine + NADP+ <=> L-Aspartate 4-semialdehyde + NADPH + H+ (R01775, EC 1.1.1.3). Catalysed by homoserine dehydrogenase: Q3M24_10550.
(4) L-Homoserine => O-Succinyl-L-homoserine. Reaction R01777.
(5) O-Succinyl-L-homoserine => L-Cystathionine. O-Succinyl-L-homoserine + L-Cysteine <=> L-Cystathionine + Succinate (R03260, EC 2.5.1.48). Catalysed by cystathionine gamma-synthase: Q3M24_16715.
(6) From the product of step 3: L-Homoserine => O-Phospho-L-homoserine. Reaction R01771.
(7) O-Phospho-L-homoserine => L-Cystathionine. Reaction R13363.
(8) L-Cystathionine => L-Homocysteine. L-Cystathionine + H2O <=> L-Homocysteine + Ammonia + Pyruvate (R01286, EC 4.4.1.13). Catalysed by cysteine-S-conjugate beta-lyase: Q3M24_21995.
(9) L-Homocysteine => L-Methionine. 5-Methyltetrahydrofolate + L-Homocysteine <=> Tetrahydrofolate + L-Methionine (R00946, EC 2.1.1.13). Catalysed by methionine synthase / methylenetetrahydrofolate reductase (NADH): Q3M24_16700.

## Histidine biosynthesis, PRPP => histidine (module M00026, partly present)
(1) 5-Phospho-alpha-D-ribose 1-diphosphate => 1-(5-Phospho-D-ribosyl)-ATP. 1-(5-Phospho-D-ribosyl)-ATP + Diphosphate <=> ATP + 5-Phospho-alpha-D-ribose 1-diphosphate (R01071, EC 2.4.2.17). Catalysed by ATP phosphoribosyltransferase: hisG (Q3M24_12030).
(2) 1-(5-Phospho-D-ribosyl)-ATP => Phosphoribosyl-AMP. Reaction R04035.
(3) Phosphoribosyl-AMP => 5-(5-Phospho-D-ribosylaminoformimino)-1-(5-phosphoribosyl)-imidazole-4-carboxamide. Phosphoribosyl-AMP + H2O <=> 5-(5-Phospho-D-ribosylaminoformimino)-1-(5-phosphoribosyl)-imidazole-4-carboxamide (R04037, EC 3.5.4.19). Catalysed by phosphoribosyl-AMP cyclohydrolase: hisI (Q3M24_12035).
(4) 5-(5-Phospho-D-ribosylaminoformimino)-1-(5-phosphoribosyl)-imidazole-4-carboxamide <=> N-(5'-Phospho-D-1'-ribulosylformimino)-5-amino-1-(5''-phospho-D-ribosyl)-4-imidazolecarboxamide (R04640, EC 5.3.1.16). Catalysed by phosphoribosylformimino-5-aminoimidazole carboxamide ribotide isomerase: hisA (Q3M24_06725).
(5) N-(5'-Phospho-D-1'-ribulosylformimino)-5-amino-1-(5''-phospho-D-ribosyl)-4-imidazolecarboxamide => D-erythro-1-(Imidazol-4-yl)glycerol 3-phosphate. N-(5'-Phospho-D-1'-ribulosylformimino)-5-amino-1-(5''-phospho-D-ribosyl)-4-imidazolecarboxamide + L-Glutamine <=> D-erythro-1-(Imidazol-4-yl)glycerol 3-phosphate + 1-(5'-Phosphoribosyl)-5-amino-4-imidazolecarboxamide + L-Glutamate (R04558, EC 4.3.2.10). Catalysed by imidazole glycerol-phosphate synthase subunit HisF: hisF (Q3M24_08485).
(6) D-erythro-1-(Imidazol-4-yl)glycerol 3-phosphate => 3-(Imidazol-4-yl)-2-oxopropyl phosphate. D-erythro-1-(Imidazol-4-yl)glycerol 3-phosphate <=> 3-(Imidazol-4-yl)-2-oxopropyl phosphate + H2O (R03457, EC 4.2.1.19). Catalysed by imidazoleglycerol-phosphate dehydratase: hisB (Q3M24_05715).
(7) 3-(Imidazol-4-yl)-2-oxopropyl phosphate => L-Histidinol phosphate. L-Histidinol phosphate + 2-Oxoglutarate <=> 3-(Imidazol-4-yl)-2-oxopropyl phosphate + L-Glutamate (R03243, EC 2.6.1.9). Catalysed by histidinol-phosphate aminotransferase: hisC (Q3M24_04460).
(8) L-Histidinol phosphate => L-Histidinol. Reaction R03013.
(9) L-Histidinol => L-Histidinal. L-Histidinol + NAD+ <=> L-Histidinal + NADH + H+ (R03012, EC 1.1.1.23). Catalysed by histidinol dehydrogenase: hisD (Q3M24_18545).
(10) L-Histidinal => L-Histidine. L-Histidinal + H2O + NAD+ <=> L-Histidine + NADH + H+ (R01163, EC 1.1.1.23). Catalysed by histidinol dehydrogenase: hisD.

## Glycolysis, core module involving three-carbon compounds (module M00002, partly present)
(1) Glycerone phosphate <=> D-Glyceraldehyde 3-phosphate. D-Glyceraldehyde 3-phosphate <=> Glycerone phosphate (R01015, EC 5.3.1.1). Catalysed by triosephosphate isomerase (TIM): tpiA (Q3M24_10165).
(2) D-Glyceraldehyde 3-phosphate <=> 3-Phospho-D-glyceroyl phosphate. D-Glyceraldehyde 3-phosphate + Orthophosphate + NAD+ <=> 3-Phospho-D-glyceroyl phosphate + NADH + H+ (R01061, EC 1.2.1.12). Catalysed by glyceraldehyde 3-phosphate dehydrogenase (phosphorylating): gap (Q3M24_07930).
(3) 3-Phospho-D-glyceroyl phosphate <=> 3-Phospho-D-glycerate. Reaction R01512.
(4) 3-Phospho-D-glycerate <=> 2-Phospho-D-glycerate. 2-Phospho-D-glycerate <=> 3-Phospho-D-glycerate (R01518, EC 5.4.2.12). Catalysed by 2,3-bisphosphoglycerate-independent phosphoglycerate mutase: gpmI (Q3M24_10395); 2,3-bisphosphoglycerate-independent phosphoglycerate mutase: Q3M24_10570.
(5) 2-Phospho-D-glycerate <=> Phosphoenolpyruvate. 2-Phospho-D-glycerate <=> Phosphoenolpyruvate + H2O (R00658, EC 4.2.1.11). Catalysed by enolase 1/2/3: eno (Q3M24_14180).
(6) Phosphoenolpyruvate => Pyruvate. Reaction R00200.

## Serine biosynthesis, glycerate-3P => serine (module M00020, partly present)
(1) 3-Phospho-D-glycerate <=> 3-Phosphonooxypyruvate. 3-Phospho-D-glycerate + NAD+ <=> 3-Phosphonooxypyruvate + NADH + H+ (R01513, EC 1.1.1.95). Catalysed by D-3-phosphoglycerate dehydrogenase / 2-oxoglutarate reductase: Q3M24_20255, serA (Q3M24_21805).
(2) 3-Phosphonooxypyruvate <=> O-Phospho-L-serine. O-Phospho-L-serine + 2-Oxoglutarate <=> 3-Phosphonooxypyruvate + L-Glutamate (R04173, EC 2.6.1.52). Catalysed by phosphoserine aminotransferase: serC (Q3M24_17760).
(3) O-Phospho-L-serine => L-Serine. Reaction R00582.

## Arginine biosynthesis, ornithine => arginine (module M00844, partly present)
(1) Carbamoyl phosphate + L-Ornithine => L-Citrulline. Carbamoyl phosphate + L-Ornithine <=> Orthophosphate + L-Citrulline (R01398, EC 2.1.3.3). Catalysed by ornithine carbamoyltransferase: argF (Q3M24_08905).
(2) L-Citrulline + L-Aspartate => N-(L-Arginino)succinate. Reaction R01954.
(3) N-(L-Arginino)succinate => L-Arginine + Fumarate. N-(L-Arginino)succinate <=> Fumarate + L-Arginine (R01086, EC 4.3.2.1). Catalysed by argininosuccinate lyase: argH (Q3M24_08895).

## Further reactions
- L-Methionine => S-Adenosyl-L-methionine. Orthophosphate + Diphosphate + S-Adenosyl-L-methionine <=> ATP + L-Methionine + H2O (R00177, EC 2.5.1.6). Catalysed by S-adenosylmethionine synthetase: metK (Q3M24_16735).
- O-Phospho-L-homoserine => L-Threonine. O-Phospho-L-homoserine + H2O <=> L-Threonine + Orthophosphate (R01466, EC 4.2.3.1). Catalysed by threonine synthase: thrC (Q3M24_10965).
- (R)-2-Methylmalate => 2-Methylmaleate. (R)-2-Methylmalate <=> 2-Methylmaleate + H2O (R03896, EC 4.2.1.35). Catalysed by 3-isopropylmalate/(R)-2-methylmalate dehydratase large subunit: Q3M24_22975.
- 2-Methylmaleate => D-erythro-3-Methylmalate. 2-Methylmaleate + H2O <=> D-erythro-3-Methylmalate (R03898, EC 4.2.1.35). Catalysed by 3-isopropylmalate/(R)-2-methylmalate dehydratase large subunit: Q3M24_22975.
- D-erythro-3-Methylmalate => 2-Oxobutanoate. 2-Oxobutanoate + CO2 + NADH + H+ <=> D-erythro-3-Methylmalate + NAD+ (R00994, EC 1.1.1.85). Catalysed by 3-isopropylmalate dehydrogenase: leuB (Q3M24_15685).
- Chorismate <=> Prephenate (R01715, EC 5.4.99.5). Catalysed by chorismate mutase / prephenate dehydratase: pheA (Q3M24_15890).
- Prephenate => Phenylpyruvate. Prephenate <=> Phenylpyruvate + H2O + CO2 (R01373, EC 4.2.1.51). Catalysed by chorismate mutase / prephenate dehydratase: pheA.
- Phenylpyruvate => L-Phenylalanine. L-Phenylalanine + 2-Oxoglutarate <=> Phenylpyruvate + L-Glutamate (R00694, EC 2.6.1.1, 2.6.1.9). Catalysed by aspartate aminotransferase: Q3M24_10250, Q3M24_16725; histidinol-phosphate aminotransferase: hisC; aspartate aminotransferase: Q3M24_00235.
- 3-(4-Hydroxyphenyl)pyruvate => L-Tyrosine. L-Tyrosine + 2-Oxoglutarate <=> 3-(4-Hydroxyphenyl)pyruvate + L-Glutamate (R00734, EC 2.6.1.1, 2.6.1.9). Catalysed by aspartate aminotransferase: Q3M24_10250, Q3M24_16725; histidinol-phosphate aminotransferase: hisC; aspartate aminotransferase: Q3M24_00235.
- L-Arogenate => L-Phenylalanine. L-Arogenate <=> L-Phenylalanine + H2O + CO2 (R00691, EC 4.2.1.51). Catalysed by chorismate mutase / prephenate dehydratase: pheA.
- Pyruvate => Oxaloacetate. ATP + Pyruvate + HCO3- <=> ADP + Orthophosphate + Oxaloacetate (R00344, EC 6.4.1.1). Catalysed by pyruvate carboxylase subunit A: Q3M24_08005.
- 3-Methyl-2-oxobutanoic acid => alpha-Isopropylmalate. alpha-Isopropylmalate + CoA <=> Acetyl-CoA + 3-Methyl-2-oxobutanoic acid + H2O (R01213, EC 2.3.3.13). Catalysed by 2-isopropylmalate synthase: leuA (Q3M24_15000), cimA (Q3M24_21970).
- alpha-Isopropylmalate => (2R,3S)-3-Isopropylmalate. (2R,3S)-3-Isopropylmalate <=> alpha-Isopropylmalate (R10170, EC 4.2.1.33). Catalysed by 3-isopropylmalate/(R)-2-methylmalate dehydratase large subunit: Q3M24_22975.
- (2R,3S)-3-Isopropylmalate => 4-Methyl-2-oxopentanoate. (2R,3S)-3-Isopropylmalate + NAD+ <=> 4-Methyl-2-oxopentanoate + CO2 + NADH + H+ (R10052, EC 1.1.1.85). Catalysed by 3-isopropylmalate dehydrogenase: leuB.
- L-Aspartate <=> Oxaloacetate. L-Aspartate + 2-Oxoglutarate <=> Oxaloacetate + L-Glutamate (R00355, EC 2.6.1.1). Catalysed by aspartate aminotransferase: Q3M24_10250, Q3M24_16725; aspartate aminotransferase: Q3M24_00235.
- L-Aspartate => L-Asparagine. ATP + L-Aspartate + L-Glutamine + H2O <=> AMP + Diphosphate + L-Asparagine + L-Glutamate (R00578, EC 6.3.5.4). Catalysed by asparagine synthase (glutamine-hydrolysing): Q3M24_11420, asnB (Q3M24_18360), asnB (Q3M24_22390).
- L-Glutamate => L-Glutamine. ATP + L-Glutamate + Ammonia <=> ADP + Orthophosphate + L-Glutamine (R00253, EC 6.3.1.2). Catalysed by glutamine synthetase: glnA (Q3M24_09195).
- Glycine <=> L-Serine. 5,10-Methylenetetrahydrofolate + Glycine + H2O <=> Tetrahydrofolate + L-Serine (R00945, EC 2.1.2.1). Catalysed by glycine hydroxymethyltransferase: glyA (Q3M24_08295).
- (S)-1-Pyrroline-5-carboxylate => L-Proline. L-Proline + NAD+ <=> (S)-1-Pyrroline-5-carboxylate + NADH + H+ (R01248, EC 1.5.1.2). Catalysed by pyrroline-5-carboxylate reductase: proC.
- O-Phospho-L-serine => L-Cysteine. O-Phospho-L-serine + Hydrogen sulfide <=> L-Cysteine + Orthophosphate (R07274, EC 2.5.1.47). Catalysed by cysteine synthase: cysK.
- L-Histidinol => L-Histidine. L-Histidinol + 2 NAD+ + H2O <=> L-Histidine + 2 NADH + 2 H+ (R01158, EC 1.1.1.23). Catalysed by histidinol dehydrogenase: hisD.
- L-Leucine <=> 4-Methyl-2-oxopentanoate. L-Leucine + 2-Oxoglutarate <=> 4-Methyl-2-oxopentanoate + L-Glutamate (R01090, EC 2.6.1.42). Catalysed by branched-chain amino acid aminotransferase: Q3M24_05745.

## Modules complete in this genome
- Lysine biosynthesis, DAP aminotransferase pathway, aspartate => lysine (M00527)
- Valine/isoleucine biosynthesis, pyruvate => valine / 2-oxobutanoate => isoleucine (M00019)
- Cysteine biosynthesis, serine => cysteine (M00021)
- Shikimate pathway, phosphoenolpyruvate + erythrose-4P => chorismate (M00022)
- Tryptophan biosynthesis, chorismate => tryptophan (M00023)
- Ornithine biosynthesis, glutamate => ornithine (M00028)
- Citrate cycle, first carbon oxidation, oxaloacetate => 2-oxoglutarate (M00010)
- Pentose phosphate pathway, non-oxidative phase, fructose-6P => ribose-5P (M00007)
- Proline biosynthesis, glutamate => proline (M00015)
- Leucine biosynthesis, 2-oxoisovalerate => 2-oxoisocaproate (M00432)
